One subsystem of AGORA2 Streptococcus agalactiae GB00206, a genome-scale metabolic model of Streptococcus agalactiae GB00206, version 2.01: 8 reactions and 8 genes.

1. Alanine Racemase, EC 5.1.1.1
   L-alanine <-> D-alanine  (cytosol)
   Genes: 1154907.3.876.peg

2. D-alanine--D-alanine ligase (EC 6.3.2.4)
   2 D-alanine + ATP -> ADP + D-Alanyl-D-alanine + H+ + phosphate  (cytosol)

3. N-Acetyl-L-Aspartate Amidohydrolase, EC 3.5.1.15
   N-acetyl-L-aspartate(2-) + H2O -> Acetate + L-aspartate  (cytosol)
   Genes: SAG0316_RS117670

4. argininosuccinate synthase, reversible, EC 6.3.4.5
   L-aspartate + ATP + L-citrulline <-> AMP + N(omega)-(L-Arginino)succinate + H+ + Diphosphate  (cytosol)
   Genes: 1154907.3.1876_23.peg

5. Argininosuccinate Lyase, EC 4.3.2.1
   N(omega)-(L-Arginino)succinate <-> L-arginine + Fumarate  (cytosol)
   Genes: 1154907.3.1875_26.peg or 1154907.3.599_25.peg

6. asparagine synthetase, EC 6.3.1.1
   L-aspartate + ATP + Ammonium -> AMP + L-asparagine + H+ + Diphosphate  (cytosol)
   Genes: 1154907.3.656.peg

7. L-Asparagine Amidohydrolase / Cyanoamino Acid Metabolism / Nitrogen Metabolism Ec:3.5.1.1 Ec:3.5.1.38
   L-asparagine + H2O -> L-aspartate + Ammonium  (cytosol)
   Genes: 1154907.3.871_15.peg

8. Aspartate Transaminase, EC 2.6.1.1
   2-Oxoglutarate + L-aspartate <-> L-glutamate + Oxaloacetate  (cytosol)
   Genes: 1154907.3.1762.peg

Subsystem: Alanine and aspartate metabolism